cob(II)yrinate a,c-diamide biosynthesis I (early cobalt insertion) in an organism or community that the file does not name
Subsystem of Andres (Talon-Jost/SynCom), a genome-scale metabolic model of an organism or community that the file does not name. It holds 6 reactions and 3 genes.

- 2 S-Adenosyl-L-methionine + UroporphyrinogenIII ⇌ H+ + 2 S-Adenosyl-homocysteine + Precorrin 2 in the cytosol. S-Adenosyl-L-methionine:uroporphyrin-III C-methyltransferase (EC 2.1.1.107), encoded by gnl_DSMZ_unitig_0_quiver_consensus_4499238_4497865.
- S-Adenosyl-L-methionine + UroporphyrinogenIII ⇌ H+ + S-Adenosyl-homocysteine + Precorrin 1 in the cytosol. S-adenosyl-L-methionine:uroporphyrinogen-III C-methyltransferase (EC 2.1.1.107), encoded by gnl_DSMZ_unitig_0_quiver_consensus_4499238_4497865.
- S-Adenosyl-L-methionine + Precorrin 1 ⇌ S-Adenosyl-homocysteine + Precorrin 2 in the cytosol. S-adenosyl-L-methionine:precorrin-1 C-methyltransferase (EC 2.1.1.107), encoded by gnl_DSMZ_unitig_0_quiver_consensus_4499238_4497865.
- S-Adenosyl-L-methionine + Cobalt-precorrin 5B ⇌ S-Adenosyl-homocysteine + Cobalt-precorrin 6 in the cytosol. S-adenosyl-L-methionine:cobalt-precorrin-5B (C1)-methyltransferase (EC 2.1.1.195), encoded by gnl_DSMZ_unitig_0_quiver_consensus_742112_741027.
- NAD + Precorrin 2 → 2 H+ + NADH + Sirohydrochlorin in the cytosol. S-Adenosyl-L-methionine:uroporphyrin-III C-methyltransferase (EC 1.3.1.76), encoded by gnl_DSMZ_unitig_0_quiver_consensus_4499238_4497865.
- 2 H2O + 2 ATP + 2 L-Glutamine + Cobyrinate → 2 Phosphate + 2 H+ + 2 ADP + 2 L-Glutamate + Cob(II)yrinate diamide in the cytosol. cobyrinate:L-glutamine amido-ligase (ADP-forming) (EC 6.3.5.11), encoded by gnl_DSMZ_unitig_0_quiver_consensus_5095149_5093848.